D-Glutamine and D-glutamate metabolism in Treponema pallidum subsp. pallidum str. Nichols
Subsystem of 243276.9 (emmamglass/PATHGENN), a genome-scale metabolic model of Treponema pallidum subsp. pallidum str. Nichols. It holds 3 reactions and 3 genes.
The model file names no subsystems; reactions are grouped by the subsystem or pathway that their identifiers have in BiGG, VMH, KEGG or MetaCyc, so a group may be only a fragment of its pathway.
Identifiers like tpa:TP_0406 are KEGG genes, often of other species, which seem to stand in for this genome's matching genes.

1. Glutamate Racemase, EC 5.1.1.3
   L-Glutamate <=> D-Glutamate  (cytosol)
   Genes: tpa:TP_0406

2. UDP-N-acetylmuramoyl-L-alanine:D-glutamate ligase(ADP-forming), EC 6.3.2.9
   UDP-N-acetylmuramoyl-L-alanine + D-Glutamate + ATP => UDP-N-acetylmuramoyl-L-alanyl-D-glutamate + ADP + Phosphate + H+  (cytosol)
   Genes: tpa:TP_0903

3. UDP-N-acetylmuramate:L-alanine ligase (ADP-forming), EC 6.3.2.8
   ATP + L-Alanine + UDP-MurNAc => ADP + Phosphate + H+ + UDP-N-acetylmuramoyl-L-alanine  (cytosol)
   Genes: tpa:TP_0341